A KEGG organism pathway
Organism: Campylobacter coli OR12 (Prokaryotes > Bacteria > Campylobacterota > Campylobacter)
The steps and any description are KEGG's general ones. This genome's genes are matched to them by orthology.

Genes:
* fabL (ATE51_02030): Enoyl-[acyl-carrier-protein] reductase [NADPH] FabL [K00076; EC 1.1.1.159]

This pathway is Secondary bile acid biosynthesis - Campylobacter coli OR12.
KEGG pathway ccoo00121
Class: Metabolism > Lipid metabolism

The secondary bile acids are derived from the primary bile acids by the enzymatic action of intestinal bacteria through the process of deconjugation and dehydroxylation. The secondary bile acids in humans include deoxycholic acid and lithocholic acid, formed from the 7alpha-dehydroxylation of cholic acid and chenodeoxycholic acid, respectively.
